One subsystem of Anaerotignum_propionicum_DSM_1682_strain_X2_SEED_model (Waschina/gapseqEval), a genome-scale metabolic model of Anaerotignum propionicum DSM 1682: 13 reactions and 13 genes.
The model file names no subsystems; reactions are grouped by the subsystem or pathway that their identifiers have in BiGG, VMH, KEGG or MetaCyc, so a group may be only a fragment of its pathway.

1. 5-Amino-2-oxopentanoate:2-oxoglutarate aminotransferase, EC 2.6.1.9
   2-Oxoglutarate + L-histidinol-phosphate <-> L-Glutamate + imidazole acetol-phosphate  (cytosol_0)
   Genes: unknown gene and fig|991789.25.peg.658

2. N-Formimino-L-glutamate formiminohydrolase, EC 3.5.3.8
   L-Glutamate + Formamide -> H2O + N-Formimino-L-glutamate  (cytosol_0)
   Genes: fig|991789.25.peg.2537

3. 5-Formiminotetrahydrofolate:L-glutamate N-formiminotransferase, EC 2.1.2.5
   L-Glutamate + 5-Formiminotetrahydrofolate <-> Tetrahydrofolate + N-Formimino-L-glutamate  (cytosol_0)
   Genes: fig|991789.25.peg.2472

4. 1 5 phospho D ribosyl ATP diphosphate phospho alpha D ribosyl transferase, EC 2.4.2.17
   ATP + PRPP -> PPi + H+ + Phosphoribosyl-ATP  (cytosol_0)
   Genes: unknown gene and fig|991789.25.peg.655

5. Phosphoribosyl-ATP pyrophosphohydrolase, EC 3.6.1.31
   H2O + Phosphoribosyl-ATP -> PPi + 2 H+ + Phosphoribosyl-AMP  (cytosol_0)
   Genes: fig|991789.25.peg.666 and fig|991789.25.peg.666

6. 1-(5-phospho-D-ribosyl)-AMP 1,6-hydrolase, EC 3.5.4.19
   H2O + Phosphoribosyl-AMP <-> phosphoribosylformiminoaicar-phosphate  (cytosol_0)
   Genes: fig|991789.25.peg.666 and fig|991789.25.peg.666

7. N 5 Phospho D ribosylformimino 5 amino 1 5 phospho D ribosyl 4 imidazolecarboxamide ketol isomerase, EC 5.3.1.16
   H+ + phosphoribosylformiminoaicar-phosphate <-> phosphoribulosylformimino-AICAR-phosphate  (cytosol_0)
   Genes: fig|991789.25.peg.664

8. Imidazole-glycerol-3-phosphate synthase, EC 2.4.2.-, 4.1.3.-, 4.3.2.10
   L-Glutamine + phosphoribulosylformimino-AICAR-phosphate -> L-Glutamate + 2 H+ + D-erythro-imidazol-glycerol-phosphate + AICAR  (cytosol_0)
   Genes: fig|991789.25.peg.665 and unknown gene

9. D-erythro-1-(Imidazol-4-yl)glycerol 3-phosphate hydro-lyase, EC 4.2.1.19
   D-erythro-imidazol-glycerol-phosphate -> H2O + imidazole acetol-phosphate  (cytosol_0)
   Genes: fig|991789.25.peg.659 or fig|991789.25.peg.1106

10. L-Histidinol-phosphate phosphohydrolase, EC 3.1.3.15
   H2O + L-histidinol-phosphate -> Phosphate + L-Histidinol  (cytosol_0)
   Genes: fig|991789.25.peg.667

11. L-Histidinol:NAD+ oxidoreductase, EC 1.1.1.23
   NAD + L-Histidinol <-> NADH + H+ + L-Histidinal  (cytosol_0)
   Genes: fig|991789.25.peg.657 or fig|991789.25.peg.657

12. L-Histidinal:NAD+ oxidoreductase, EC 1.1.1.23
   H2O + NAD + L-Histidinal -> NADH + 2 H+ + L-Histidine  (cytosol_0)
   Genes: fig|991789.25.peg.657 or fig|991789.25.peg.657

13. N-Formyl-L-aspartate amidohydrolase, EC 3.5.1.15, 3.5.1.8
   H2O + N-Formyl-L-aspartate <-> L-Aspartate + Formate  (cytosol_0)
   Genes: fig|991789.25.peg.511 or fig|991789.25.peg.1617

Subsystem: Histidine metabolism